One subsystem of Path2Models BMID000000140558, a genome-scale metabolic model of Thermomicrobium roseum (strain ATCC 27502 / DSM 5159 / P-2): 7 reactions and 3 genes.
The model assigns no subsystems; reactions are grouped by the KEGG pathway of their KEGG reaction, so a group may be only a fragment of its pathway. Arrows are two-way because the pipeline did not curate directions.

reaction | equation | compartment | EC | gene rule | PMID
Geranylgeranyl-diphosphate:geranylgeranyl-diphosphate geranylgeranyltransferase | 2 Geranylgeranyl diphosphate ⇌ diphosphate(3-) + (1R,2R,3R)-prephytoene diphosphate | intracellular | 2.5.1.32, 2.5.1.99 | trd_1159 | -
prephytoene diphosphate:geranylgeranyl-diphosphate geranylgeranyltransferase | diphosphate(3-) + 15-cis-phytoene ⇌ (1R,2R,3R)-prephytoene diphosphate | intracellular | 2.5.1.32 | trd_1159 | -
prephytoene diphosphate:geranylgeranyl-diphosphate geranylgeranyltransferase | diphosphate(3-) + all-trans-phytoene ⇌ (1R,2R,3R)-prephytoene diphosphate | intracellular | 2.5.1.32, 2.5.1.99 | trd_1159 or MetaCyc_GI0S_1147_MONOMER | -
15-cis-phytoene:acceptor oxidoreductase | 15-cis-phytoene + an oxidized electron acceptor ⇌ all-trans-phytofluene + AH2 | intracellular | 1.3.99.-, 1.3.99.28, 1.3.99.29, 1.3.99.30, 1.3.99.31 | trd_1163 | -
15-cis-phytoene:acceptor oxidoreductase | all-trans-zeta-carotene + AH2 ⇌ all-trans-phytofluene + an oxidized electron acceptor | intracellular | 1.3.5.5, 1.3.99.-, 1.3.99.28, 1.3.99.29, 1.3.99.30, 1.3.99.31 | trd_1163 | -
Neurosporene, hydrogen-donor:oxygen oxidoreductase | 2 H2O + lycopene + an oxidized electron acceptor ⇌ AH2 + dioxygen + neurosporene | intracellular | 1.3.5.6, 1.3.99.26, 1.3.99.30, 1.3.99.31 | trd_1163 | -
zeta-Carotene, hydrogen-donor:oxygen oxidoreductase | 2 H2O + an oxidized electron acceptor + neurosporene ⇌ all-trans-zeta-carotene + AH2 + dioxygen | intracellular | 1.3.5.6, 1.3.99.26, 1.3.99.28, 1.3.99.30, 1.3.99.31 | trd_1163 | -

Subsystem: Carotenoid biosynthesis